One subsystem of ModelinRefCondition_mgdg161_c (bgoli/cbmpy-dev), a genome-scale metabolic model of an organism or community that the file does not name: 3 reactions.
The model file names no subsystems; reactions are grouped by the subsystem or pathway that their identifiers have in BiGG, VMH, KEGG or MetaCyc, so a group may be only a fragment of its pathway.

reaction | equation | compartment | EC | gene rule | PMID
methylglyoxal synthase | Dihydroxyacetone phosphate => Phosphate + Methylglyoxal | cytosol | 4.2.3.3 | - | -
lactoylglutathione lyase | Reduced glutathione + Methylglyoxal <=> (R)-S-Lactoylglutathione | cytosol | 4.4.1.5 | - | -
hydroxyacylglutathione hydrolase | H2O + (R)-S-Lactoylglutathione => H+ + Reduced glutathione + D-Lactate | cytosol | 3.1.2.6 | - | -

Subsystem: Methylglyoxal Metabolism